Triacylglycerol biosynthesis in Thalassiosira pseudonana (part 12 of 17)
Subsystem of Thalassiosira pseudonana CCMP 1335, acclimated to 200 umol photons m-2 s-1 (jzavorskas/GCB_Diatom), a genome-scale metabolic model of Thalassiosira pseudonana. It holds 1503 reactions and 7 genes.

- 1,2-Diacyl-sn-glycerol(16:1(9Z)/20:5(5Z,8Z,11Z,14Z,17Z)) + Phosphatidylethanolamine(18:1(9Z)/16:1(9Z)) -> 1-18:1(9Z)-2-lysophosphatidylethanolamine + Triacylglycerol (16:1(9Z)/20:5(5Z,8Z,11Z,14Z,17Z)/16:1(9Z)) in the cytosol. Phospholipid: diacylglycerol acyltransferase (16:1(9Z)/20:5(5Z,8Z,11Z,14Z,17Z)/16:1(9Z)) (EC 2.3.1.158), encoded by G_Thaps3a_24413 [Thaps3a_24413]. KEGG: R05333
MNXR: MNXR85334
- 1,2-Diacyl-sn-glycerol(16:1(9Z)/20:5(5Z,8Z,11Z,14Z,17Z)) + Phosphatidylethanolamine(20:5(5Z,8Z,11Z,14Z,17Z)/16:1(9Z)) -> 1-20:5(5Z,8Z,11Z,14Z,17Z)-2-lysophosphatidylethanolamine + Triacylglycerol (16:1(9Z)/20:5(5Z,8Z,11Z,14Z,17Z)/16:1(9Z)) in the cytosol. Phospholipid: diacylglycerol acyltransferase (16:1(9Z)/20:5(5Z,8Z,11Z,14Z,17Z)/16:1(9Z)) (EC 2.3.1.158), encoded by G_Thaps3a_24413 [Thaps3a_24413]. KEGG: R05333
MNXR: MNXR85334
- 1,2-Diacyl-sn-glycerol(16:1(9Z)/20:5(5Z,8Z,11Z,14Z,17Z)) + Phosphatidylethanolamine(22:6(4Z,7Z,10Z,13Z,16Z,19Z)/16:1(9Z)) -> 1-22:6(4Z,7Z,10Z,13Z,16Z,19Z)-2-lysophosphatidylethanolamine + Triacylglycerol (16:1(9Z)/20:5(5Z,8Z,11Z,14Z,17Z)/16:1(9Z)) in the cytosol. Phospholipid: diacylglycerol acyltransferase (16:1(9Z)/20:5(5Z,8Z,11Z,14Z,17Z)/16:1(9Z)) (EC 2.3.1.158), encoded by G_Thaps3a_24413 [Thaps3a_24413]. KEGG: R05333
MNXR: MNXR85334
- 1,2-Diacyl-sn-glycerol(16:1(9Z)/20:5(5Z,8Z,11Z,14Z,17Z)) + Phosphatidylethanolamine(18:2(9Z,12Z)/16:1(9Z)) -> 1-18:2(9Z,12Z)-2-lysophosphatidylethanolamine + Triacylglycerol (16:1(9Z)/20:5(5Z,8Z,11Z,14Z,17Z)/16:1(9Z)) in the cytosol. Phospholipid: diacylglycerol acyltransferase (16:1(9Z)/20:5(5Z,8Z,11Z,14Z,17Z)/16:1(9Z)) (EC 2.3.1.158), encoded by G_Thaps3a_24413 [Thaps3a_24413]. KEGG: R05333
MNXR: MNXR85334
- 1,2-Diacyl-sn-glycerol(16:1(9Z)/16:1(9Z)) + Phosphatidylcholine(14:0/16:1(9Z)) -> 1-14:0-2-lysophosphatidylcholine + Triacylglycerol (16:1(9Z)/16:1(9Z)/16:1(9Z)) in the cytosol. Phospholipid: diacylglycerol acyltransferase (16:1(9Z)/16:1(9Z)/16:1(9Z)) (EC 2.3.1.158), encoded by G_Thaps3a_24413 [Thaps3a_24413]. KEGG: R05333
MNXR: MNXR85334
- 1,2-Diacyl-sn-glycerol(16:1(9Z)/16:1(9Z)) + Phosphatidylcholine(16:0/16:1(9Z)) -> 1-16:0-2-lysophosphatidylcholine + Triacylglycerol (16:1(9Z)/16:1(9Z)/16:1(9Z)) in the cytosol. Phospholipid: diacylglycerol acyltransferase (16:1(9Z)/16:1(9Z)/16:1(9Z)) (EC 2.3.1.158), encoded by G_Thaps3a_24413 [Thaps3a_24413]. KEGG: R05333
MNXR: MNXR85334
- 1,2-Diacyl-sn-glycerol(16:1(9Z)/16:1(9Z)) + Phosphatidylcholine(16:1(9Z)/16:1(9Z)) -> 1-16:1(9Z)-2-lysophosphatidylcholine + Triacylglycerol (16:1(9Z)/16:1(9Z)/16:1(9Z)) in the cytosol. Phospholipid: diacylglycerol acyltransferase (16:1(9Z)/16:1(9Z)/16:1(9Z)) (EC 2.3.1.158), encoded by G_Thaps3a_24413 [Thaps3a_24413]. KEGG: R05333
MNXR: MNXR85334
- 1,2-Diacyl-sn-glycerol(16:1(9Z)/16:1(9Z)) + Phosphatidylcholine(18:0/16:1(9Z)) -> 1-18:0-2-lysophosphatidylcholine + Triacylglycerol (16:1(9Z)/16:1(9Z)/16:1(9Z)) in the cytosol. Phospholipid: diacylglycerol acyltransferase (16:1(9Z)/16:1(9Z)/16:1(9Z)) (EC 2.3.1.158), encoded by G_Thaps3a_24413 [Thaps3a_24413]. KEGG: R05333
MNXR: MNXR85334
- 1,2-Diacyl-sn-glycerol(16:1(9Z)/16:1(9Z)) + Phosphatidylcholine(18:1(9Z)/16:1(9Z)) -> 1-18:1(9Z)-2-lysophosphatidylcholine + Triacylglycerol (16:1(9Z)/16:1(9Z)/16:1(9Z)) in the cytosol. Phospholipid: diacylglycerol acyltransferase (16:1(9Z)/16:1(9Z)/16:1(9Z)) (EC 2.3.1.158), encoded by G_Thaps3a_24413 [Thaps3a_24413]. KEGG: R05333
MNXR: MNXR85334
- 1,2-Diacyl-sn-glycerol(16:1(9Z)/16:1(9Z)) + Phosphatidylcholine(20:5(5Z,8Z,11Z,14Z,17Z)/16:1(9Z)) -> 1-20:5(5Z,8Z,11Z,14Z,17Z)-2-lysophosphatidylcholine + Triacylglycerol (16:1(9Z)/16:1(9Z)/16:1(9Z)) in the cytosol. Phospholipid: diacylglycerol acyltransferase (16:1(9Z)/16:1(9Z)/16:1(9Z)) (EC 2.3.1.158), encoded by G_Thaps3a_24413 [Thaps3a_24413]. KEGG: R05333
MNXR: MNXR85334
- 1,2-Diacyl-sn-glycerol(16:1(9Z)/16:1(9Z)) + Phosphatidylcholine(22:6(4Z,7Z,10Z,13Z,16Z,19Z)/16:1(9Z)) -> 1-22:6(4Z,7Z,10Z,13Z,16Z,19Z)-2-lysophosphatidylcholine + Triacylglycerol (16:1(9Z)/16:1(9Z)/16:1(9Z)) in the cytosol. Phospholipid: diacylglycerol acyltransferase (16:1(9Z)/16:1(9Z)/16:1(9Z)) (EC 2.3.1.158), encoded by G_Thaps3a_24413 [Thaps3a_24413]. KEGG: R05333
MNXR: MNXR85334
- 1,2-Diacyl-sn-glycerol(16:1(9Z)/16:1(9Z)) + Phosphatidylcholine(18:2(9Z,12Z)/16:1(9Z)) -> 1-18:2(9Z,12Z)-2-lysophosphatidylcholine + Triacylglycerol (16:1(9Z)/16:1(9Z)/16:1(9Z)) in the cytosol. Phospholipid: diacylglycerol acyltransferase (16:1(9Z)/16:1(9Z)/16:1(9Z)) (EC 2.3.1.158), encoded by G_Thaps3a_24413 [Thaps3a_24413]. KEGG: R05333
MNXR: MNXR85334
- 1,2-Diacyl-sn-glycerol(16:1(9Z)/16:1(9Z)) + Phosphatidylethanolamine(14:0/16:1(9Z)) -> 1-14:0-2-lysophosphatidylethanolamine + Triacylglycerol (16:1(9Z)/16:1(9Z)/16:1(9Z)) in the cytosol. Phospholipid: diacylglycerol acyltransferase (16:1(9Z)/16:1(9Z)/16:1(9Z)) (EC 2.3.1.158), encoded by G_Thaps3a_24413 [Thaps3a_24413]. KEGG: R05333
MNXR: MNXR85334
- 1,2-Diacyl-sn-glycerol(16:1(9Z)/16:1(9Z)) + Phosphatidylethanolamine(16:0/16:1(9Z)) -> 1-16:0-2-lysophosphatidylethanolamine + Triacylglycerol (16:1(9Z)/16:1(9Z)/16:1(9Z)) in the cytosol. Phospholipid: diacylglycerol acyltransferase (16:1(9Z)/16:1(9Z)/16:1(9Z)) (EC 2.3.1.158), encoded by G_Thaps3a_24413 [Thaps3a_24413]. KEGG: R05333
MNXR: MNXR85334
- 1,2-Diacyl-sn-glycerol(16:1(9Z)/16:1(9Z)) + Phosphatidylethanolamine(16:1(9Z)/16:1(9Z)) -> 1-16:1(9Z)-2-lysophosphatidylethanolamine + Triacylglycerol (16:1(9Z)/16:1(9Z)/16:1(9Z)) in the cytosol. Phospholipid: diacylglycerol acyltransferase (16:1(9Z)/16:1(9Z)/16:1(9Z)) (EC 2.3.1.158), encoded by G_Thaps3a_24413 [Thaps3a_24413]. KEGG: R05333
MNXR: MNXR85334
- 1,2-Diacyl-sn-glycerol(16:1(9Z)/16:1(9Z)) + Phosphatidylethanolamine(18:0/16:1(9Z)) -> 1-18:0-2-lysophosphatidylethanolamine + Triacylglycerol (16:1(9Z)/16:1(9Z)/16:1(9Z)) in the cytosol. Phospholipid: diacylglycerol acyltransferase (16:1(9Z)/16:1(9Z)/16:1(9Z)) (EC 2.3.1.158), encoded by G_Thaps3a_24413 [Thaps3a_24413]. KEGG: R05333
MNXR: MNXR85334
- 1,2-Diacyl-sn-glycerol(16:1(9Z)/16:1(9Z)) + Phosphatidylethanolamine(18:1(9Z)/16:1(9Z)) -> 1-18:1(9Z)-2-lysophosphatidylethanolamine + Triacylglycerol (16:1(9Z)/16:1(9Z)/16:1(9Z)) in the cytosol. Phospholipid: diacylglycerol acyltransferase (16:1(9Z)/16:1(9Z)/16:1(9Z)) (EC 2.3.1.158), encoded by G_Thaps3a_24413 [Thaps3a_24413]. KEGG: R05333
MNXR: MNXR85334
- 1,2-Diacyl-sn-glycerol(16:1(9Z)/16:1(9Z)) + Phosphatidylethanolamine(20:5(5Z,8Z,11Z,14Z,17Z)/16:1(9Z)) -> 1-20:5(5Z,8Z,11Z,14Z,17Z)-2-lysophosphatidylethanolamine + Triacylglycerol (16:1(9Z)/16:1(9Z)/16:1(9Z)) in the cytosol. Phospholipid: diacylglycerol acyltransferase (16:1(9Z)/16:1(9Z)/16:1(9Z)) (EC 2.3.1.158), encoded by G_Thaps3a_24413 [Thaps3a_24413]. KEGG: R05333
MNXR: MNXR85334
- 1,2-Diacyl-sn-glycerol(16:1(9Z)/16:1(9Z)) + Phosphatidylethanolamine(22:6(4Z,7Z,10Z,13Z,16Z,19Z)/16:1(9Z)) -> 1-22:6(4Z,7Z,10Z,13Z,16Z,19Z)-2-lysophosphatidylethanolamine + Triacylglycerol (16:1(9Z)/16:1(9Z)/16:1(9Z)) in the cytosol. Phospholipid: diacylglycerol acyltransferase (16:1(9Z)/16:1(9Z)/16:1(9Z)) (EC 2.3.1.158), encoded by G_Thaps3a_24413 [Thaps3a_24413]. KEGG: R05333
MNXR: MNXR85334
- 1,2-Diacyl-sn-glycerol(16:1(9Z)/16:1(9Z)) + Phosphatidylethanolamine(18:2(9Z,12Z)/16:1(9Z)) -> 1-18:2(9Z,12Z)-2-lysophosphatidylethanolamine + Triacylglycerol (16:1(9Z)/16:1(9Z)/16:1(9Z)) in the cytosol. Phospholipid: diacylglycerol acyltransferase (16:1(9Z)/16:1(9Z)/16:1(9Z)) (EC 2.3.1.158), encoded by G_Thaps3a_24413 [Thaps3a_24413]. KEGG: R05333
MNXR: MNXR85334
- 1,2-Diacyl-sn-glycerol(16:1(9Z)/20:5(5Z,8Z,11Z,14Z,17Z)) + Phosphatidylcholine(14:0/20:5(5Z,8Z,11Z,14Z,17Z)) -> 1-14:0-2-lysophosphatidylcholine + Triacylglycerol (16:1(9Z)/20:5(5Z,8Z,11Z,14Z,17Z)/20:5(5Z,8Z,11Z,14Z,17Z)) in the cytosol. Phospholipid: diacylglycerol acyltransferase (16:1(9Z)/20:5(5Z,8Z,11Z,14Z,17Z)/20:5(5Z,8Z,11Z,14Z,17Z)) (EC 2.3.1.158), encoded by G_Thaps3a_24413 [Thaps3a_24413]. KEGG: R05333
MNXR: MNXR85334
- 1,2-Diacyl-sn-glycerol(16:1(9Z)/20:5(5Z,8Z,11Z,14Z,17Z)) + Phosphatidylcholine(16:0/20:5(5Z,8Z,11Z,14Z,17Z)) -> 1-16:0-2-lysophosphatidylcholine + Triacylglycerol (16:1(9Z)/20:5(5Z,8Z,11Z,14Z,17Z)/20:5(5Z,8Z,11Z,14Z,17Z)) in the cytosol. Phospholipid: diacylglycerol acyltransferase (16:1(9Z)/20:5(5Z,8Z,11Z,14Z,17Z)/20:5(5Z,8Z,11Z,14Z,17Z)) (EC 2.3.1.158), encoded by G_Thaps3a_24413 [Thaps3a_24413]. KEGG: R05333
MNXR: MNXR85334
- 1,2-Diacyl-sn-glycerol(16:1(9Z)/20:5(5Z,8Z,11Z,14Z,17Z)) + Phosphatidylcholine(16:1(9Z)/20:5(5Z,8Z,11Z,14Z,17Z)) -> 1-16:1(9Z)-2-lysophosphatidylcholine + Triacylglycerol (16:1(9Z)/20:5(5Z,8Z,11Z,14Z,17Z)/20:5(5Z,8Z,11Z,14Z,17Z)) in the cytosol. Phospholipid: diacylglycerol acyltransferase (16:1(9Z)/20:5(5Z,8Z,11Z,14Z,17Z)/20:5(5Z,8Z,11Z,14Z,17Z)) (EC 2.3.1.158), encoded by G_Thaps3a_24413 [Thaps3a_24413]. KEGG: R05333
MNXR: MNXR85334
- 1,2-Diacyl-sn-glycerol(16:1(9Z)/20:5(5Z,8Z,11Z,14Z,17Z)) + Phosphatidylcholine(18:0/20:5(5Z,8Z,11Z,14Z,17Z)) -> 1-18:0-2-lysophosphatidylcholine + Triacylglycerol (16:1(9Z)/20:5(5Z,8Z,11Z,14Z,17Z)/20:5(5Z,8Z,11Z,14Z,17Z)) in the cytosol. Phospholipid: diacylglycerol acyltransferase (16:1(9Z)/20:5(5Z,8Z,11Z,14Z,17Z)/20:5(5Z,8Z,11Z,14Z,17Z)) (EC 2.3.1.158), encoded by G_Thaps3a_24413 [Thaps3a_24413]. KEGG: R05333
MNXR: MNXR85334
- 1,2-Diacyl-sn-glycerol(16:1(9Z)/20:5(5Z,8Z,11Z,14Z,17Z)) + Phosphatidylcholine(18:1(9Z)/20:5(5Z,8Z,11Z,14Z,17Z)) -> 1-18:1(9Z)-2-lysophosphatidylcholine + Triacylglycerol (16:1(9Z)/20:5(5Z,8Z,11Z,14Z,17Z)/20:5(5Z,8Z,11Z,14Z,17Z)) in the cytosol. Phospholipid: diacylglycerol acyltransferase (16:1(9Z)/20:5(5Z,8Z,11Z,14Z,17Z)/20:5(5Z,8Z,11Z,14Z,17Z)) (EC 2.3.1.158), encoded by G_Thaps3a_24413 [Thaps3a_24413]. KEGG: R05333
MNXR: MNXR85334
- 1,2-Diacyl-sn-glycerol(16:1(9Z)/20:5(5Z,8Z,11Z,14Z,17Z)) + Phosphatidylcholine(20:5(5Z,8Z,11Z,14Z,17Z)/20:5(5Z,8Z,11Z,14Z,17Z)) -> 1-20:5(5Z,8Z,11Z,14Z,17Z)-2-lysophosphatidylcholine + Triacylglycerol (16:1(9Z)/20:5(5Z,8Z,11Z,14Z,17Z)/20:5(5Z,8Z,11Z,14Z,17Z)) in the cytosol. Phospholipid: diacylglycerol acyltransferase (16:1(9Z)/20:5(5Z,8Z,11Z,14Z,17Z)/20:5(5Z,8Z,11Z,14Z,17Z)) (EC 2.3.1.158), encoded by G_Thaps3a_24413 [Thaps3a_24413]. KEGG: R05333
MNXR: MNXR85334
- 1,2-Diacyl-sn-glycerol(16:1(9Z)/20:5(5Z,8Z,11Z,14Z,17Z)) + Phosphatidylcholine(22:6(4Z,7Z,10Z,13Z,16Z,19Z)/20:5(5Z,8Z,11Z,14Z,17Z)) -> 1-22:6(4Z,7Z,10Z,13Z,16Z,19Z)-2-lysophosphatidylcholine + Triacylglycerol (16:1(9Z)/20:5(5Z,8Z,11Z,14Z,17Z)/20:5(5Z,8Z,11Z,14Z,17Z)) in the cytosol. Phospholipid: diacylglycerol acyltransferase (16:1(9Z)/20:5(5Z,8Z,11Z,14Z,17Z)/20:5(5Z,8Z,11Z,14Z,17Z)) (EC 2.3.1.158), encoded by G_Thaps3a_24413 [Thaps3a_24413]. KEGG: R05333
MNXR: MNXR85334
- 1,2-Diacyl-sn-glycerol(16:1(9Z)/20:5(5Z,8Z,11Z,14Z,17Z)) + Phosphatidylcholine(18:2(9Z,12Z)/20:5(5Z,8Z,11Z,14Z,17Z)) -> 1-18:2(9Z,12Z)-2-lysophosphatidylcholine + Triacylglycerol (16:1(9Z)/20:5(5Z,8Z,11Z,14Z,17Z)/20:5(5Z,8Z,11Z,14Z,17Z)) in the cytosol. Phospholipid: diacylglycerol acyltransferase (16:1(9Z)/20:5(5Z,8Z,11Z,14Z,17Z)/20:5(5Z,8Z,11Z,14Z,17Z)) (EC 2.3.1.158), encoded by G_Thaps3a_24413 [Thaps3a_24413]. KEGG: R05333
MNXR: MNXR85334
- 1,2-Diacyl-sn-glycerol(16:1(9Z)/20:5(5Z,8Z,11Z,14Z,17Z)) + Phosphatidylethanolamine(14:0/20:5(5Z,8Z,11Z,14Z,17Z)) -> 1-14:0-2-lysophosphatidylethanolamine + Triacylglycerol (16:1(9Z)/20:5(5Z,8Z,11Z,14Z,17Z)/20:5(5Z,8Z,11Z,14Z,17Z)) in the cytosol. Phospholipid: diacylglycerol acyltransferase (16:1(9Z)/20:5(5Z,8Z,11Z,14Z,17Z)/20:5(5Z,8Z,11Z,14Z,17Z)) (EC 2.3.1.158), encoded by G_Thaps3a_24413 [Thaps3a_24413]. KEGG: R05333
MNXR: MNXR85334
- 1,2-Diacyl-sn-glycerol(16:1(9Z)/20:5(5Z,8Z,11Z,14Z,17Z)) + Phosphatidylethanolamine(16:0/20:5(5Z,8Z,11Z,14Z,17Z)) -> 1-16:0-2-lysophosphatidylethanolamine + Triacylglycerol (16:1(9Z)/20:5(5Z,8Z,11Z,14Z,17Z)/20:5(5Z,8Z,11Z,14Z,17Z)) in the cytosol. Phospholipid: diacylglycerol acyltransferase (16:1(9Z)/20:5(5Z,8Z,11Z,14Z,17Z)/20:5(5Z,8Z,11Z,14Z,17Z)) (EC 2.3.1.158), encoded by G_Thaps3a_24413 [Thaps3a_24413]. KEGG: R05333
MNXR: MNXR85334
- 1,2-Diacyl-sn-glycerol(16:1(9Z)/20:5(5Z,8Z,11Z,14Z,17Z)) + Phosphatidylethanolamine(16:1(9Z)/20:5(5Z,8Z,11Z,14Z,17Z)) -> 1-16:1(9Z)-2-lysophosphatidylethanolamine + Triacylglycerol (16:1(9Z)/20:5(5Z,8Z,11Z,14Z,17Z)/20:5(5Z,8Z,11Z,14Z,17Z)) in the cytosol. Phospholipid: diacylglycerol acyltransferase (16:1(9Z)/20:5(5Z,8Z,11Z,14Z,17Z)/20:5(5Z,8Z,11Z,14Z,17Z)) (EC 2.3.1.158), encoded by G_Thaps3a_24413 [Thaps3a_24413]. KEGG: R05333
MNXR: MNXR85334
- 1,2-Diacyl-sn-glycerol(16:1(9Z)/20:5(5Z,8Z,11Z,14Z,17Z)) + Phosphatidylethanolamine(18:0/20:5(5Z,8Z,11Z,14Z,17Z)) -> 1-18:0-2-lysophosphatidylethanolamine + Triacylglycerol (16:1(9Z)/20:5(5Z,8Z,11Z,14Z,17Z)/20:5(5Z,8Z,11Z,14Z,17Z)) in the cytosol. Phospholipid: diacylglycerol acyltransferase (16:1(9Z)/20:5(5Z,8Z,11Z,14Z,17Z)/20:5(5Z,8Z,11Z,14Z,17Z)) (EC 2.3.1.158), encoded by G_Thaps3a_24413 [Thaps3a_24413]. KEGG: R05333
MNXR: MNXR85334
- 1,2-Diacyl-sn-glycerol(16:1(9Z)/20:5(5Z,8Z,11Z,14Z,17Z)) + Phosphatidylethanolamine(18:1(9Z)/20:5(5Z,8Z,11Z,14Z,17Z)) -> 1-18:1(9Z)-2-lysophosphatidylethanolamine + Triacylglycerol (16:1(9Z)/20:5(5Z,8Z,11Z,14Z,17Z)/20:5(5Z,8Z,11Z,14Z,17Z)) in the cytosol. Phospholipid: diacylglycerol acyltransferase (16:1(9Z)/20:5(5Z,8Z,11Z,14Z,17Z)/20:5(5Z,8Z,11Z,14Z,17Z)) (EC 2.3.1.158), encoded by G_Thaps3a_24413 [Thaps3a_24413]. KEGG: R05333
MNXR: MNXR85334
- 1,2-Diacyl-sn-glycerol(16:1(9Z)/20:5(5Z,8Z,11Z,14Z,17Z)) + Phosphatidylethanolamine(20:5(5Z,8Z,11Z,14Z,17Z)/20:5(5Z,8Z,11Z,14Z,17Z)) -> 1-20:5(5Z,8Z,11Z,14Z,17Z)-2-lysophosphatidylethanolamine + Triacylglycerol (16:1(9Z)/20:5(5Z,8Z,11Z,14Z,17Z)/20:5(5Z,8Z,11Z,14Z,17Z)) in the cytosol. Phospholipid: diacylglycerol acyltransferase (16:1(9Z)/20:5(5Z,8Z,11Z,14Z,17Z)/20:5(5Z,8Z,11Z,14Z,17Z)) (EC 2.3.1.158), encoded by G_Thaps3a_24413 [Thaps3a_24413]. KEGG: R05333
MNXR: MNXR85334
- 1,2-Diacyl-sn-glycerol(16:1(9Z)/20:5(5Z,8Z,11Z,14Z,17Z)) + Phosphatidylethanolamine(22:6(4Z,7Z,10Z,13Z,16Z,19Z)/20:5(5Z,8Z,11Z,14Z,17Z)) -> 1-22:6(4Z,7Z,10Z,13Z,16Z,19Z)-2-lysophosphatidylethanolamine + Triacylglycerol (16:1(9Z)/20:5(5Z,8Z,11Z,14Z,17Z)/20:5(5Z,8Z,11Z,14Z,17Z)) in the cytosol. Phospholipid: diacylglycerol acyltransferase (16:1(9Z)/20:5(5Z,8Z,11Z,14Z,17Z)/20:5(5Z,8Z,11Z,14Z,17Z)) (EC 2.3.1.158), encoded by G_Thaps3a_24413 [Thaps3a_24413]. KEGG: R05333
MNXR: MNXR85334
- 1,2-Diacyl-sn-glycerol(16:1(9Z)/20:5(5Z,8Z,11Z,14Z,17Z)) + Phosphatidylethanolamine(18:2(9Z,12Z)/20:5(5Z,8Z,11Z,14Z,17Z)) -> 1-18:2(9Z,12Z)-2-lysophosphatidylethanolamine + Triacylglycerol (16:1(9Z)/20:5(5Z,8Z,11Z,14Z,17Z)/20:5(5Z,8Z,11Z,14Z,17Z)) in the cytosol. Phospholipid: diacylglycerol acyltransferase (16:1(9Z)/20:5(5Z,8Z,11Z,14Z,17Z)/20:5(5Z,8Z,11Z,14Z,17Z)) (EC 2.3.1.158), encoded by G_Thaps3a_24413 [Thaps3a_24413]. KEGG: R05333
MNXR: MNXR85334
- 1,2-Diacyl-sn-glycerol(20:5(5Z,8Z,11Z,14Z,17Z)/20:5(5Z,8Z,11Z,14Z,17Z)) + Phosphatidylcholine(14:0/20:4(5Z,8Z,11Z,14Z)) -> 1-14:0-2-lysophosphatidylcholine + Triacylglycerol (20:5(5Z,8Z,11Z,14Z,17Z)/20:5(5Z,8Z,11Z,14Z,17Z)/20:4(5Z,8Z,11Z,14Z)) in the cytosol. Phospholipid: diacylglycerol acyltransferase (20:5(5Z,8Z,11Z,14Z,17Z)/20:5(5Z,8Z,11Z,14Z,17Z)/20:4(5Z,8Z,11Z,14Z)) (EC 2.3.1.158), encoded by G_Thaps3a_24413 [Thaps3a_24413]. KEGG: R05333
MNXR: MNXR85334
- 1,2-Diacyl-sn-glycerol(20:5(5Z,8Z,11Z,14Z,17Z)/20:5(5Z,8Z,11Z,14Z,17Z)) + Phosphatidylcholine(16:0/20:4(5Z,8Z,11Z,14Z)) -> 1-16:0-2-lysophosphatidylcholine + Triacylglycerol (20:5(5Z,8Z,11Z,14Z,17Z)/20:5(5Z,8Z,11Z,14Z,17Z)/20:4(5Z,8Z,11Z,14Z)) in the cytosol. Phospholipid: diacylglycerol acyltransferase (20:5(5Z,8Z,11Z,14Z,17Z)/20:5(5Z,8Z,11Z,14Z,17Z)/20:4(5Z,8Z,11Z,14Z)) (EC 2.3.1.158), encoded by G_Thaps3a_24413 [Thaps3a_24413]. KEGG: R05333
MNXR: MNXR85334
- 1,2-Diacyl-sn-glycerol(20:5(5Z,8Z,11Z,14Z,17Z)/20:5(5Z,8Z,11Z,14Z,17Z)) + Phosphatidylcholine(16:1(9Z)/20:4(5Z,8Z,11Z,14Z)) -> 1-16:1(9Z)-2-lysophosphatidylcholine + Triacylglycerol (20:5(5Z,8Z,11Z,14Z,17Z)/20:5(5Z,8Z,11Z,14Z,17Z)/20:4(5Z,8Z,11Z,14Z)) in the cytosol. Phospholipid: diacylglycerol acyltransferase (20:5(5Z,8Z,11Z,14Z,17Z)/20:5(5Z,8Z,11Z,14Z,17Z)/20:4(5Z,8Z,11Z,14Z)) (EC 2.3.1.158), encoded by G_Thaps3a_24413 [Thaps3a_24413]. KEGG: R05333
MNXR: MNXR85334
- 1,2-Diacyl-sn-glycerol(20:5(5Z,8Z,11Z,14Z,17Z)/20:5(5Z,8Z,11Z,14Z,17Z)) + Phosphatidylcholine(18:0/20:4(5Z,8Z,11Z,14Z)) -> 1-18:0-2-lysophosphatidylcholine + Triacylglycerol (20:5(5Z,8Z,11Z,14Z,17Z)/20:5(5Z,8Z,11Z,14Z,17Z)/20:4(5Z,8Z,11Z,14Z)) in the cytosol. Phospholipid: diacylglycerol acyltransferase (20:5(5Z,8Z,11Z,14Z,17Z)/20:5(5Z,8Z,11Z,14Z,17Z)/20:4(5Z,8Z,11Z,14Z)) (EC 2.3.1.158), encoded by G_Thaps3a_24413 [Thaps3a_24413]. KEGG: R05333
MNXR: MNXR85334
- 1,2-Diacyl-sn-glycerol(20:5(5Z,8Z,11Z,14Z,17Z)/20:5(5Z,8Z,11Z,14Z,17Z)) + Phosphatidylcholine(18:2(9Z,12Z)/20:4(5Z,8Z,11Z,14Z)) -> 1-18:2(9Z,12Z)-2-lysophosphatidylcholine + Triacylglycerol (20:5(5Z,8Z,11Z,14Z,17Z)/20:5(5Z,8Z,11Z,14Z,17Z)/20:4(5Z,8Z,11Z,14Z)) in the cytosol. Phospholipid: diacylglycerol acyltransferase (20:5(5Z,8Z,11Z,14Z,17Z)/20:5(5Z,8Z,11Z,14Z,17Z)/20:4(5Z,8Z,11Z,14Z)) (EC 2.3.1.158), encoded by G_Thaps3a_24413 [Thaps3a_24413]. KEGG: R05333
MNXR: MNXR85334
- 1,2-Diacyl-sn-glycerol(20:5(5Z,8Z,11Z,14Z,17Z)/20:5(5Z,8Z,11Z,14Z,17Z)) + Phosphatidylcholine(18:1(9Z)/20:4(5Z,8Z,11Z,14Z)) -> 1-18:1(9Z)-2-lysophosphatidylcholine + Triacylglycerol (20:5(5Z,8Z,11Z,14Z,17Z)/20:5(5Z,8Z,11Z,14Z,17Z)/20:4(5Z,8Z,11Z,14Z)) in the cytosol. Phospholipid: diacylglycerol acyltransferase (20:5(5Z,8Z,11Z,14Z,17Z)/20:5(5Z,8Z,11Z,14Z,17Z)/20:4(5Z,8Z,11Z,14Z)) (EC 2.3.1.158), encoded by G_Thaps3a_24413 [Thaps3a_24413]. KEGG: R05333
MNXR: MNXR85334
- 1,2-Diacyl-sn-glycerol(20:5(5Z,8Z,11Z,14Z,17Z)/20:5(5Z,8Z,11Z,14Z,17Z)) + Phosphatidylcholine(20:5(5Z,8Z,11Z,14Z,17Z)/20:4(5Z,8Z,11Z,14Z)) -> 1-20:5(5Z,8Z,11Z,14Z,17Z)-2-lysophosphatidylcholine + Triacylglycerol (20:5(5Z,8Z,11Z,14Z,17Z)/20:5(5Z,8Z,11Z,14Z,17Z)/20:4(5Z,8Z,11Z,14Z)) in the cytosol. Phospholipid: diacylglycerol acyltransferase (20:5(5Z,8Z,11Z,14Z,17Z)/20:5(5Z,8Z,11Z,14Z,17Z)/20:4(5Z,8Z,11Z,14Z)) (EC 2.3.1.158), encoded by G_Thaps3a_24413 [Thaps3a_24413]. KEGG: R05333
MNXR: MNXR85334
- 1,2-Diacyl-sn-glycerol(20:5(5Z,8Z,11Z,14Z,17Z)/20:5(5Z,8Z,11Z,14Z,17Z)) + Phosphatidylcholine(22:6(4Z,7Z,10Z,13Z,16Z,19Z)/20:4(5Z,8Z,11Z,14Z)) -> 1-22:6(4Z,7Z,10Z,13Z,16Z,19Z)-2-lysophosphatidylcholine + Triacylglycerol (20:5(5Z,8Z,11Z,14Z,17Z)/20:5(5Z,8Z,11Z,14Z,17Z)/20:4(5Z,8Z,11Z,14Z)) in the cytosol. Phospholipid: diacylglycerol acyltransferase (20:5(5Z,8Z,11Z,14Z,17Z)/20:5(5Z,8Z,11Z,14Z,17Z)/20:4(5Z,8Z,11Z,14Z)) (EC 2.3.1.158), encoded by G_Thaps3a_24413 [Thaps3a_24413]. KEGG: R05333
MNXR: MNXR85334
- 1,2-Diacyl-sn-glycerol(20:5(5Z,8Z,11Z,14Z,17Z)/20:5(5Z,8Z,11Z,14Z,17Z)) + Phosphatidylethanolamine(14:0/20:4(5Z,8Z,11Z,14Z)) -> 1-14:0-2-lysophosphatidylethanolamine + Triacylglycerol (20:5(5Z,8Z,11Z,14Z,17Z)/20:5(5Z,8Z,11Z,14Z,17Z)/20:4(5Z,8Z,11Z,14Z)) in the cytosol. Phospholipid: diacylglycerol acyltransferase (20:5(5Z,8Z,11Z,14Z,17Z)/20:5(5Z,8Z,11Z,14Z,17Z)/20:4(5Z,8Z,11Z,14Z)) (EC 2.3.1.158), encoded by G_Thaps3a_24413 [Thaps3a_24413]. KEGG: R05333
MNXR: MNXR85334
- 1,2-Diacyl-sn-glycerol(20:5(5Z,8Z,11Z,14Z,17Z)/20:5(5Z,8Z,11Z,14Z,17Z)) + Phosphatidylethanolamine(16:0/20:4(5Z,8Z,11Z,14Z)) -> 1-16:0-2-lysophosphatidylethanolamine + Triacylglycerol (20:5(5Z,8Z,11Z,14Z,17Z)/20:5(5Z,8Z,11Z,14Z,17Z)/20:4(5Z,8Z,11Z,14Z)) in the cytosol. Phospholipid: diacylglycerol acyltransferase (20:5(5Z,8Z,11Z,14Z,17Z)/20:5(5Z,8Z,11Z,14Z,17Z)/20:4(5Z,8Z,11Z,14Z)) (EC 2.3.1.158), encoded by G_Thaps3a_24413 [Thaps3a_24413]. KEGG: R05333
MNXR: MNXR85334
- 1,2-Diacyl-sn-glycerol(20:5(5Z,8Z,11Z,14Z,17Z)/20:5(5Z,8Z,11Z,14Z,17Z)) + Phosphatidylethanolamine(16:1(9Z)/20:4(5Z,8Z,11Z,14Z)) -> 1-16:1(9Z)-2-lysophosphatidylethanolamine + Triacylglycerol (20:5(5Z,8Z,11Z,14Z,17Z)/20:5(5Z,8Z,11Z,14Z,17Z)/20:4(5Z,8Z,11Z,14Z)) in the cytosol. Phospholipid: diacylglycerol acyltransferase (20:5(5Z,8Z,11Z,14Z,17Z)/20:5(5Z,8Z,11Z,14Z,17Z)/20:4(5Z,8Z,11Z,14Z)) (EC 2.3.1.158), encoded by G_Thaps3a_24413 [Thaps3a_24413]. KEGG: R05333
MNXR: MNXR85334
- 1,2-Diacyl-sn-glycerol(20:5(5Z,8Z,11Z,14Z,17Z)/20:5(5Z,8Z,11Z,14Z,17Z)) + Phosphatidylethanolamine(18:0/20:4(5Z,8Z,11Z,14Z)) -> 1-18:0-2-lysophosphatidylethanolamine + Triacylglycerol (20:5(5Z,8Z,11Z,14Z,17Z)/20:5(5Z,8Z,11Z,14Z,17Z)/20:4(5Z,8Z,11Z,14Z)) in the cytosol. Phospholipid: diacylglycerol acyltransferase (20:5(5Z,8Z,11Z,14Z,17Z)/20:5(5Z,8Z,11Z,14Z,17Z)/20:4(5Z,8Z,11Z,14Z)) (EC 2.3.1.158), encoded by G_Thaps3a_24413 [Thaps3a_24413]. KEGG: R05333
MNXR: MNXR85334
- 1,2-Diacyl-sn-glycerol(20:5(5Z,8Z,11Z,14Z,17Z)/20:5(5Z,8Z,11Z,14Z,17Z)) + Phosphatidylethanolamine(18:2(9Z,12Z)/20:4(5Z,8Z,11Z,14Z)) -> 1-18:2(9Z,12Z)-2-lysophosphatidylethanolamine + Triacylglycerol (20:5(5Z,8Z,11Z,14Z,17Z)/20:5(5Z,8Z,11Z,14Z,17Z)/20:4(5Z,8Z,11Z,14Z)) in the cytosol. Phospholipid: diacylglycerol acyltransferase (20:5(5Z,8Z,11Z,14Z,17Z)/20:5(5Z,8Z,11Z,14Z,17Z)/20:4(5Z,8Z,11Z,14Z)) (EC 2.3.1.158), encoded by G_Thaps3a_24413 [Thaps3a_24413]. KEGG: R05333
MNXR: MNXR85334
- 1,2-Diacyl-sn-glycerol(20:5(5Z,8Z,11Z,14Z,17Z)/20:5(5Z,8Z,11Z,14Z,17Z)) + Phosphatidylethanolamine(18:1(9Z)/20:4(5Z,8Z,11Z,14Z)) -> 1-18:1(9Z)-2-lysophosphatidylethanolamine + Triacylglycerol (20:5(5Z,8Z,11Z,14Z,17Z)/20:5(5Z,8Z,11Z,14Z,17Z)/20:4(5Z,8Z,11Z,14Z)) in the cytosol. Phospholipid: diacylglycerol acyltransferase (20:5(5Z,8Z,11Z,14Z,17Z)/20:5(5Z,8Z,11Z,14Z,17Z)/20:4(5Z,8Z,11Z,14Z)) (EC 2.3.1.158), encoded by G_Thaps3a_24413 [Thaps3a_24413]. KEGG: R05333
MNXR: MNXR85334
- 1,2-Diacyl-sn-glycerol(20:5(5Z,8Z,11Z,14Z,17Z)/20:5(5Z,8Z,11Z,14Z,17Z)) + Phosphatidylethanolamine(20:5(5Z,8Z,11Z,14Z,17Z)/20:4(5Z,8Z,11Z,14Z)) -> 1-20:5(5Z,8Z,11Z,14Z,17Z)-2-lysophosphatidylethanolamine + Triacylglycerol (20:5(5Z,8Z,11Z,14Z,17Z)/20:5(5Z,8Z,11Z,14Z,17Z)/20:4(5Z,8Z,11Z,14Z)) in the cytosol. Phospholipid: diacylglycerol acyltransferase (20:5(5Z,8Z,11Z,14Z,17Z)/20:5(5Z,8Z,11Z,14Z,17Z)/20:4(5Z,8Z,11Z,14Z)) (EC 2.3.1.158), encoded by G_Thaps3a_24413 [Thaps3a_24413]. KEGG: R05333
MNXR: MNXR85334
- 1,2-Diacyl-sn-glycerol(20:5(5Z,8Z,11Z,14Z,17Z)/20:5(5Z,8Z,11Z,14Z,17Z)) + Phosphatidylethanolamine(22:6(4Z,7Z,10Z,13Z,16Z,19Z)/20:4(5Z,8Z,11Z,14Z)) -> 1-22:6(4Z,7Z,10Z,13Z,16Z,19Z)-2-lysophosphatidylethanolamine + Triacylglycerol (20:5(5Z,8Z,11Z,14Z,17Z)/20:5(5Z,8Z,11Z,14Z,17Z)/20:4(5Z,8Z,11Z,14Z)) in the cytosol. Phospholipid: diacylglycerol acyltransferase (20:5(5Z,8Z,11Z,14Z,17Z)/20:5(5Z,8Z,11Z,14Z,17Z)/20:4(5Z,8Z,11Z,14Z)) (EC 2.3.1.158), encoded by G_Thaps3a_24413 [Thaps3a_24413]. KEGG: R05333
MNXR: MNXR85334
- 1,2-Diacyl-sn-glycerol(20:5(5Z,8Z,11Z,14Z,17Z)/20:5(5Z,8Z,11Z,14Z,17Z)) + Phosphatidylcholine(14:0/20:5(5Z,8Z,11Z,14Z,17Z)) -> 1-14:0-2-lysophosphatidylcholine + Triacylglycerol (20:5(5Z,8Z,11Z,14Z,17Z)/20:5(5Z,8Z,11Z,14Z,17Z)/20:5(5Z,8Z,11Z,14Z,17Z)) in the cytosol. Phospholipid: diacylglycerol acyltransferase (20:5(5Z,8Z,11Z,14Z,17Z)/20:5(5Z,8Z,11Z,14Z,17Z)/20:5(5Z,8Z,11Z,14Z,17Z)) (EC 2.3.1.158), encoded by G_Thaps3a_24413 [Thaps3a_24413]. KEGG: R05333
MNXR: MNXR85334
- 1,2-Diacyl-sn-glycerol(20:5(5Z,8Z,11Z,14Z,17Z)/20:5(5Z,8Z,11Z,14Z,17Z)) + Phosphatidylcholine(16:0/20:5(5Z,8Z,11Z,14Z,17Z)) -> 1-16:0-2-lysophosphatidylcholine + Triacylglycerol (20:5(5Z,8Z,11Z,14Z,17Z)/20:5(5Z,8Z,11Z,14Z,17Z)/20:5(5Z,8Z,11Z,14Z,17Z)) in the cytosol. Phospholipid: diacylglycerol acyltransferase (20:5(5Z,8Z,11Z,14Z,17Z)/20:5(5Z,8Z,11Z,14Z,17Z)/20:5(5Z,8Z,11Z,14Z,17Z)) (EC 2.3.1.158), encoded by G_Thaps3a_24413 [Thaps3a_24413]. KEGG: R05333
MNXR: MNXR85334
- 1,2-Diacyl-sn-glycerol(20:5(5Z,8Z,11Z,14Z,17Z)/20:5(5Z,8Z,11Z,14Z,17Z)) + Phosphatidylcholine(16:1(9Z)/20:5(5Z,8Z,11Z,14Z,17Z)) -> 1-16:1(9Z)-2-lysophosphatidylcholine + Triacylglycerol (20:5(5Z,8Z,11Z,14Z,17Z)/20:5(5Z,8Z,11Z,14Z,17Z)/20:5(5Z,8Z,11Z,14Z,17Z)) in the cytosol. Phospholipid: diacylglycerol acyltransferase (20:5(5Z,8Z,11Z,14Z,17Z)/20:5(5Z,8Z,11Z,14Z,17Z)/20:5(5Z,8Z,11Z,14Z,17Z)) (EC 2.3.1.158), encoded by G_Thaps3a_24413 [Thaps3a_24413]. KEGG: R05333
MNXR: MNXR85334
- 1,2-Diacyl-sn-glycerol(20:5(5Z,8Z,11Z,14Z,17Z)/20:5(5Z,8Z,11Z,14Z,17Z)) + Phosphatidylcholine(18:0/20:5(5Z,8Z,11Z,14Z,17Z)) -> 1-18:0-2-lysophosphatidylcholine + Triacylglycerol (20:5(5Z,8Z,11Z,14Z,17Z)/20:5(5Z,8Z,11Z,14Z,17Z)/20:5(5Z,8Z,11Z,14Z,17Z)) in the cytosol. Phospholipid: diacylglycerol acyltransferase (20:5(5Z,8Z,11Z,14Z,17Z)/20:5(5Z,8Z,11Z,14Z,17Z)/20:5(5Z,8Z,11Z,14Z,17Z)) (EC 2.3.1.158), encoded by G_Thaps3a_24413 [Thaps3a_24413]. KEGG: R05333
MNXR: MNXR85334
- 1,2-Diacyl-sn-glycerol(20:5(5Z,8Z,11Z,14Z,17Z)/20:5(5Z,8Z,11Z,14Z,17Z)) + Phosphatidylcholine(18:1(9Z)/20:5(5Z,8Z,11Z,14Z,17Z)) -> 1-18:1(9Z)-2-lysophosphatidylcholine + Triacylglycerol (20:5(5Z,8Z,11Z,14Z,17Z)/20:5(5Z,8Z,11Z,14Z,17Z)/20:5(5Z,8Z,11Z,14Z,17Z)) in the cytosol. Phospholipid: diacylglycerol acyltransferase (20:5(5Z,8Z,11Z,14Z,17Z)/20:5(5Z,8Z,11Z,14Z,17Z)/20:5(5Z,8Z,11Z,14Z,17Z)) (EC 2.3.1.158), encoded by G_Thaps3a_24413 [Thaps3a_24413]. KEGG: R05333
MNXR: MNXR85334
- 1,2-Diacyl-sn-glycerol(20:5(5Z,8Z,11Z,14Z,17Z)/20:5(5Z,8Z,11Z,14Z,17Z)) + Phosphatidylcholine(20:5(5Z,8Z,11Z,14Z,17Z)/20:5(5Z,8Z,11Z,14Z,17Z)) -> 1-20:5(5Z,8Z,11Z,14Z,17Z)-2-lysophosphatidylcholine + Triacylglycerol (20:5(5Z,8Z,11Z,14Z,17Z)/20:5(5Z,8Z,11Z,14Z,17Z)/20:5(5Z,8Z,11Z,14Z,17Z)) in the cytosol. Phospholipid: diacylglycerol acyltransferase (20:5(5Z,8Z,11Z,14Z,17Z)/20:5(5Z,8Z,11Z,14Z,17Z)/20:5(5Z,8Z,11Z,14Z,17Z)) (EC 2.3.1.158), encoded by G_Thaps3a_24413 [Thaps3a_24413]. KEGG: R05333
MNXR: MNXR85334
- 1,2-Diacyl-sn-glycerol(20:5(5Z,8Z,11Z,14Z,17Z)/20:5(5Z,8Z,11Z,14Z,17Z)) + Phosphatidylcholine(22:6(4Z,7Z,10Z,13Z,16Z,19Z)/20:5(5Z,8Z,11Z,14Z,17Z)) -> 1-22:6(4Z,7Z,10Z,13Z,16Z,19Z)-2-lysophosphatidylcholine + Triacylglycerol (20:5(5Z,8Z,11Z,14Z,17Z)/20:5(5Z,8Z,11Z,14Z,17Z)/20:5(5Z,8Z,11Z,14Z,17Z)) in the cytosol. Phospholipid: diacylglycerol acyltransferase (20:5(5Z,8Z,11Z,14Z,17Z)/20:5(5Z,8Z,11Z,14Z,17Z)/20:5(5Z,8Z,11Z,14Z,17Z)) (EC 2.3.1.158), encoded by G_Thaps3a_24413 [Thaps3a_24413]. KEGG: R05333
MNXR: MNXR85334
- 1,2-Diacyl-sn-glycerol(20:5(5Z,8Z,11Z,14Z,17Z)/20:5(5Z,8Z,11Z,14Z,17Z)) + Phosphatidylcholine(18:2(9Z,12Z)/20:5(5Z,8Z,11Z,14Z,17Z)) -> 1-18:2(9Z,12Z)-2-lysophosphatidylcholine + Triacylglycerol (20:5(5Z,8Z,11Z,14Z,17Z)/20:5(5Z,8Z,11Z,14Z,17Z)/20:5(5Z,8Z,11Z,14Z,17Z)) in the cytosol. Phospholipid: diacylglycerol acyltransferase (20:5(5Z,8Z,11Z,14Z,17Z)/20:5(5Z,8Z,11Z,14Z,17Z)/20:5(5Z,8Z,11Z,14Z,17Z)) (EC 2.3.1.158), encoded by G_Thaps3a_24413 [Thaps3a_24413]. KEGG: R05333
MNXR: MNXR85334
- 1,2-Diacyl-sn-glycerol(20:5(5Z,8Z,11Z,14Z,17Z)/20:5(5Z,8Z,11Z,14Z,17Z)) + Phosphatidylethanolamine(14:0/20:5(5Z,8Z,11Z,14Z,17Z)) -> 1-14:0-2-lysophosphatidylethanolamine + Triacylglycerol (20:5(5Z,8Z,11Z,14Z,17Z)/20:5(5Z,8Z,11Z,14Z,17Z)/20:5(5Z,8Z,11Z,14Z,17Z)) in the cytosol. Phospholipid: diacylglycerol acyltransferase (20:5(5Z,8Z,11Z,14Z,17Z)/20:5(5Z,8Z,11Z,14Z,17Z)/20:5(5Z,8Z,11Z,14Z,17Z)) (EC 2.3.1.158), encoded by G_Thaps3a_24413 [Thaps3a_24413]. KEGG: R05333
MNXR: MNXR85334
- 1,2-Diacyl-sn-glycerol(20:5(5Z,8Z,11Z,14Z,17Z)/20:5(5Z,8Z,11Z,14Z,17Z)) + Phosphatidylethanolamine(16:0/20:5(5Z,8Z,11Z,14Z,17Z)) -> 1-16:0-2-lysophosphatidylethanolamine + Triacylglycerol (20:5(5Z,8Z,11Z,14Z,17Z)/20:5(5Z,8Z,11Z,14Z,17Z)/20:5(5Z,8Z,11Z,14Z,17Z)) in the cytosol. Phospholipid: diacylglycerol acyltransferase (20:5(5Z,8Z,11Z,14Z,17Z)/20:5(5Z,8Z,11Z,14Z,17Z)/20:5(5Z,8Z,11Z,14Z,17Z)) (EC 2.3.1.158), encoded by G_Thaps3a_24413 [Thaps3a_24413]. KEGG: R05333
MNXR: MNXR85334
- 1,2-Diacyl-sn-glycerol(20:5(5Z,8Z,11Z,14Z,17Z)/20:5(5Z,8Z,11Z,14Z,17Z)) + Phosphatidylethanolamine(16:1(9Z)/20:5(5Z,8Z,11Z,14Z,17Z)) -> 1-16:1(9Z)-2-lysophosphatidylethanolamine + Triacylglycerol (20:5(5Z,8Z,11Z,14Z,17Z)/20:5(5Z,8Z,11Z,14Z,17Z)/20:5(5Z,8Z,11Z,14Z,17Z)) in the cytosol. Phospholipid: diacylglycerol acyltransferase (20:5(5Z,8Z,11Z,14Z,17Z)/20:5(5Z,8Z,11Z,14Z,17Z)/20:5(5Z,8Z,11Z,14Z,17Z)) (EC 2.3.1.158), encoded by G_Thaps3a_24413 [Thaps3a_24413]. KEGG: R05333
MNXR: MNXR85334
- 1,2-Diacyl-sn-glycerol(20:5(5Z,8Z,11Z,14Z,17Z)/20:5(5Z,8Z,11Z,14Z,17Z)) + Phosphatidylethanolamine(18:0/20:5(5Z,8Z,11Z,14Z,17Z)) -> 1-18:0-2-lysophosphatidylethanolamine + Triacylglycerol (20:5(5Z,8Z,11Z,14Z,17Z)/20:5(5Z,8Z,11Z,14Z,17Z)/20:5(5Z,8Z,11Z,14Z,17Z)) in the cytosol. Phospholipid: diacylglycerol acyltransferase (20:5(5Z,8Z,11Z,14Z,17Z)/20:5(5Z,8Z,11Z,14Z,17Z)/20:5(5Z,8Z,11Z,14Z,17Z)) (EC 2.3.1.158), encoded by G_Thaps3a_24413 [Thaps3a_24413]. KEGG: R05333
MNXR: MNXR85334
- 1,2-Diacyl-sn-glycerol(20:5(5Z,8Z,11Z,14Z,17Z)/20:5(5Z,8Z,11Z,14Z,17Z)) + Phosphatidylethanolamine(18:1(9Z)/20:5(5Z,8Z,11Z,14Z,17Z)) -> 1-18:1(9Z)-2-lysophosphatidylethanolamine + Triacylglycerol (20:5(5Z,8Z,11Z,14Z,17Z)/20:5(5Z,8Z,11Z,14Z,17Z)/20:5(5Z,8Z,11Z,14Z,17Z)) in the cytosol. Phospholipid: diacylglycerol acyltransferase (20:5(5Z,8Z,11Z,14Z,17Z)/20:5(5Z,8Z,11Z,14Z,17Z)/20:5(5Z,8Z,11Z,14Z,17Z)) (EC 2.3.1.158), encoded by G_Thaps3a_24413 [Thaps3a_24413]. KEGG: R05333
MNXR: MNXR85334
- 1,2-Diacyl-sn-glycerol(20:5(5Z,8Z,11Z,14Z,17Z)/20:5(5Z,8Z,11Z,14Z,17Z)) + Phosphatidylethanolamine(20:5(5Z,8Z,11Z,14Z,17Z)/20:5(5Z,8Z,11Z,14Z,17Z)) -> 1-20:5(5Z,8Z,11Z,14Z,17Z)-2-lysophosphatidylethanolamine + Triacylglycerol (20:5(5Z,8Z,11Z,14Z,17Z)/20:5(5Z,8Z,11Z,14Z,17Z)/20:5(5Z,8Z,11Z,14Z,17Z)) in the cytosol. Phospholipid: diacylglycerol acyltransferase (20:5(5Z,8Z,11Z,14Z,17Z)/20:5(5Z,8Z,11Z,14Z,17Z)/20:5(5Z,8Z,11Z,14Z,17Z)) (EC 2.3.1.158), encoded by G_Thaps3a_24413 [Thaps3a_24413]. KEGG: R05333
MNXR: MNXR85334
- 1,2-Diacyl-sn-glycerol(20:5(5Z,8Z,11Z,14Z,17Z)/20:5(5Z,8Z,11Z,14Z,17Z)) + Phosphatidylethanolamine(22:6(4Z,7Z,10Z,13Z,16Z,19Z)/20:5(5Z,8Z,11Z,14Z,17Z)) -> 1-22:6(4Z,7Z,10Z,13Z,16Z,19Z)-2-lysophosphatidylethanolamine + Triacylglycerol (20:5(5Z,8Z,11Z,14Z,17Z)/20:5(5Z,8Z,11Z,14Z,17Z)/20:5(5Z,8Z,11Z,14Z,17Z)) in the cytosol. Phospholipid: diacylglycerol acyltransferase (20:5(5Z,8Z,11Z,14Z,17Z)/20:5(5Z,8Z,11Z,14Z,17Z)/20:5(5Z,8Z,11Z,14Z,17Z)) (EC 2.3.1.158), encoded by G_Thaps3a_24413 [Thaps3a_24413]. KEGG: R05333
MNXR: MNXR85334
- 1,2-Diacyl-sn-glycerol(20:5(5Z,8Z,11Z,14Z,17Z)/20:5(5Z,8Z,11Z,14Z,17Z)) + Phosphatidylethanolamine(18:2(9Z,12Z)/20:5(5Z,8Z,11Z,14Z,17Z)) -> 1-18:2(9Z,12Z)-2-lysophosphatidylethanolamine + Triacylglycerol (20:5(5Z,8Z,11Z,14Z,17Z)/20:5(5Z,8Z,11Z,14Z,17Z)/20:5(5Z,8Z,11Z,14Z,17Z)) in the cytosol. Phospholipid: diacylglycerol acyltransferase (20:5(5Z,8Z,11Z,14Z,17Z)/20:5(5Z,8Z,11Z,14Z,17Z)/20:5(5Z,8Z,11Z,14Z,17Z)) (EC 2.3.1.158), encoded by G_Thaps3a_24413 [Thaps3a_24413]. KEGG: R05333
MNXR: MNXR85334
- (9Z)-octadecenoyl-[acyl-carrier-protein] + 1,2-Diacyl-sn-glycerol(16:1(9Z)/16:0) -> Acyl-carrier protein + Triacylglycerol (16:1(9Z)/16:0/18:1(9Z)) in the cytosol. Acyl-ACP: diacylglycerol acyltransferase (16:1(9Z)/16:0/18:1(9Z)) (EC 2.3.1.20), encoded by G_Thaps3a_37867 [Thaps3a_37867]. KEGG: R02251
MNXR: MNXR5828
- Palmitoy-[acyl-carrier protein] (C16:0) + 1,2-Diacyl-sn-glycerol(16:1(9Z)/16:1(9Z)) -> Acyl-carrier protein + Triacylglycerol (16:1(9Z)/16:1(9Z)/16:0) in the cytosol. Acyl-ACP: diacylglycerol acyltransferase (16:1(9Z)/16:1(9Z)/16:0) (EC 2.3.1.20), encoded by G_Thaps3a_37867 [Thaps3a_37867]. KEGG: R02251
MNXR: MNXR5828
- (9Z)-hexadecenoyl-[acyl-carrier protein] + 1,2-Diacyl-sn-glycerol(16:1(9Z)/16:1(9Z)) -> Acyl-carrier protein + Triacylglycerol (16:1(9Z)/16:1(9Z)/16:1(9Z)) in the cytosol. Acyl-ACP: diacylglycerol acyltransferase (16:1(9Z)/16:1(9Z)/16:1(9Z)) (EC 2.3.1.20), encoded by G_Thaps3a_37867 [Thaps3a_37867]. KEGG: R02251
MNXR: MNXR5828
- (9Z)-octadecenoyl-[acyl-carrier-protein] + 1,2-Diacyl-sn-glycerol(16:1(9Z)/16:1(9Z)) -> Acyl-carrier protein + Triacylglycerol (16:1(9Z)/16:1(9Z)/18:1(9Z)) in the cytosol. Acyl-ACP: diacylglycerol acyltransferase (16:1(9Z)/16:1(9Z)/18:1(9Z)) (EC 2.3.1.20), encoded by G_Thaps3a_37867 [Thaps3a_37867]. KEGG: R02251
MNXR: MNXR5828
- Palmitoy-[acyl-carrier protein] (C16:0) + 1,2-Diacyl-sn-glycerol(18:1(9Z)/16:0) -> Acyl-carrier protein + Triacylglycerol (18:1(9Z)/16:0/16:0) in the cytosol. Acyl-ACP: diacylglycerol acyltransferase (18:1(9Z)/16:0/16:0) (EC 2.3.1.20), encoded by G_Thaps3a_37867 [Thaps3a_37867]. KEGG: R02251
MNXR: MNXR5828
- (9Z)-hexadecenoyl-[acyl-carrier protein] + 1,2-Diacyl-sn-glycerol(18:1(9Z)/16:0) -> Acyl-carrier protein + Triacylglycerol (18:1(9Z)/16:0/16:1(9Z)) in the cytosol. Acyl-ACP: diacylglycerol acyltransferase (18:1(9Z)/16:0/16:1(9Z)) (EC 2.3.1.20), encoded by G_Thaps3a_37867 [Thaps3a_37867]. KEGG: R02251
MNXR: MNXR5828
- (9Z)-hexadecenoyl-[acyl-carrier protein] + 1,2-Diacyl-sn-glycerol(18:1(9Z)/16:1(9Z)) -> Acyl-carrier protein + Triacylglycerol (18:1(9Z)/16:1(9Z)/16:1(9Z)) in the cytosol. Acyl-ACP: diacylglycerol acyltransferase (18:1(9Z)/16:1(9Z)/16:1(9Z)) (EC 2.3.1.20), encoded by G_Thaps3a_37867 [Thaps3a_37867]. KEGG: R02251
MNXR: MNXR5828
- (9Z)-octadecenoyl-[acyl-carrier-protein] + 1,2-Diacyl-sn-glycerol(18:1(9Z)/16:1(9Z)) -> Acyl-carrier protein + Triacylglycerol (18:1(9Z)/16:1(9Z)/18:1(9Z)) in the cytosol. Acyl-ACP: diacylglycerol acyltransferase (18:1(9Z)/16:1(9Z)/18:1(9Z)) (EC 2.3.1.20), encoded by G_Thaps3a_37867 [Thaps3a_37867]. KEGG: R02251
MNXR: MNXR5828
- 1,2-Diacyl-sn-glycerol(16:1(9Z)/22:6(4Z,7Z,10Z,13Z,16Z,19Z)) + (6Z,9Z,12Z,15Z)-hexadecatetraenoyl-CoA (C16:4) -> CoA + Triacylglycerol (16:1(9Z)/22:6(4Z,7Z,10Z,13Z,16Z,19Z)/16:4(6Z,9Z,12Z,15Z)) in the cytosol. Acyl-COA: diacylglycerol acyltransferase (16:1(9Z)/22:6(4Z,7Z,10Z,13Z,16Z,19Z)/16:4(6Z,9Z,12Z,15Z)) (EC 2.3.1.20), encoded by G_Thaps3a_928 [Thaps3a_928] or G_Thaps3a_2255 [Thaps3a_2255] or G_Thaps3a_20846 [Thaps3a_20846] or G_Thaps3a_25595 [Thaps3a_25595]. NOTES: Thaps3a_2255 identified is DGAT1. Thaps3a_25595 is DGAT2; it is localized in the chloroplast during exponential phase and in the ER udirng statonary phase.
KEGG: R02251
REFERENCES: 10.1016/j.jbiotec.2012.05.009;10.1016/j.algal.2015.09.004
MNXR: MNXR5828
- 1,2-Diacyl-sn-glycerol(22:6(4Z,7Z,10Z,13Z,16Z,19Z)/20:5(5Z,8Z,11Z,14Z,17Z)) + (6Z,9Z,12Z,15Z)-hexadecatetraenoyl-CoA (C16:4) -> CoA + Triacylglycerol (22:6(4Z,7Z,10Z,13Z,16Z,19Z)/20:5(5Z,8Z,11Z,14Z,17Z)/16:4(6Z,9Z,12Z,15Z)) in the cytosol. Acyl-COA: diacylglycerol acyltransferase (22:6(4Z,7Z,10Z,13Z,16Z,19Z)/20:5(5Z,8Z,11Z,14Z,17Z)/16:4(6Z,9Z,12Z,15Z)) (EC 2.3.1.20), encoded by G_Thaps3a_928 [Thaps3a_928] or G_Thaps3a_2255 [Thaps3a_2255] or G_Thaps3a_20846 [Thaps3a_20846] or G_Thaps3a_25595 [Thaps3a_25595]. NOTES: Thaps3a_2255 identified is DGAT1. Thaps3a_25595 is DGAT2; it is localized in the chloroplast during exponential phase and in the ER udirng statonary phase.
KEGG: R02251
REFERENCES: 10.1016/j.jbiotec.2012.05.009;10.1016/j.algal.2015.09.004
MNXR: MNXR5828
- 1,2-Diacyl-sn-glycerol(14:0/20:5(5Z,8Z,11Z,14Z,17Z)) + (6Z,9Z,12Z,15Z)-hexadecatetraenoyl-CoA (C16:4) -> CoA + Triacylglycerol (14:0/20:5(5Z,8Z,11Z,14Z,17Z)/16:4(6Z,9Z,12Z,15Z)) in the cytosol. Acyl-COA: diacylglycerol acyltransferase (14:0/20:5(5Z,8Z,11Z,14Z,17Z)/16:4(6Z,9Z,12Z,15Z)) (EC 2.3.1.20), encoded by G_Thaps3a_928 [Thaps3a_928] or G_Thaps3a_2255 [Thaps3a_2255] or G_Thaps3a_20846 [Thaps3a_20846] or G_Thaps3a_25595 [Thaps3a_25595]. NOTES: Thaps3a_2255 identified is DGAT1. Thaps3a_25595 is DGAT2; it is localized in the chloroplast during exponential phase and in the ER udirng statonary phase.
KEGG: R02251
REFERENCES: 10.1016/j.jbiotec.2012.05.009;10.1016/j.algal.2015.09.004
MNXR: MNXR5828
- 1,2-Diacyl-sn-glycerol(16:1(9Z)/20:5(5Z,8Z,11Z,14Z,17Z)) + (6Z,9Z,12Z,15Z)-hexadecatetraenoyl-CoA (C16:4) -> CoA + Triacylglycerol (16:1(9Z)/20:5(5Z,8Z,11Z,14Z,17Z)/16:4(6Z,9Z,12Z,15Z)) in the cytosol. Acyl-COA: diacylglycerol acyltransferase (16:1(9Z)/20:5(5Z,8Z,11Z,14Z,17Z)/16:4(6Z,9Z,12Z,15Z)) (EC 2.3.1.20), encoded by G_Thaps3a_928 [Thaps3a_928] or G_Thaps3a_2255 [Thaps3a_2255] or G_Thaps3a_20846 [Thaps3a_20846] or G_Thaps3a_25595 [Thaps3a_25595]. NOTES: Thaps3a_2255 identified is DGAT1. Thaps3a_25595 is DGAT2; it is localized in the chloroplast during exponential phase and in the ER udirng statonary phase.
KEGG: R02251
REFERENCES: 10.1016/j.jbiotec.2012.05.009;10.1016/j.algal.2015.09.004
MNXR: MNXR5828
- 1,2-Diacyl-sn-glycerol(20:5(5Z,8Z,11Z,14Z,17Z)/20:5(5Z,8Z,11Z,14Z,17Z)) + (6Z,9Z,12Z,15Z)-hexadecatetraenoyl-CoA (C16:4) -> CoA + Triacylglycerol (20:5(5Z,8Z,11Z,14Z,17Z)/20:5(5Z,8Z,11Z,14Z,17Z)/16:4(6Z,9Z,12Z,15Z)) in the cytosol. Acyl-COA: diacylglycerol acyltransferase (20:5(5Z,8Z,11Z,14Z,17Z)/20:5(5Z,8Z,11Z,14Z,17Z)/16:4(6Z,9Z,12Z,15Z)) (EC 2.3.1.20), encoded by G_Thaps3a_928 [Thaps3a_928] or G_Thaps3a_2255 [Thaps3a_2255] or G_Thaps3a_20846 [Thaps3a_20846] or G_Thaps3a_25595 [Thaps3a_25595]. NOTES: Thaps3a_2255 identified is DGAT1. Thaps3a_25595 is DGAT2; it is localized in the chloroplast during exponential phase and in the ER udirng statonary phase.
KEGG: R02251
REFERENCES: 10.1016/j.jbiotec.2012.05.009;10.1016/j.algal.2015.09.004
MNXR: MNXR5828
- (6Z,9Z,12Z)-hexadecatrienoyl-CoA (C16:3) + 1,2-Diacyl-sn-glycerol(16:1(9Z)/20:5(5Z,8Z,11Z,14Z,17Z)) -> CoA + Triacylglycerol (16:1(9Z)/20:5(5Z,8Z,11Z,14Z,17Z)/16:3(6Z,9Z,12Z)) in the cytosol. Acyl-COA: diacylglycerol acyltransferase (16:1(9Z)/20:5(5Z,8Z,11Z,14Z,17Z)/16:3(6Z,9Z,12Z)) (EC 2.3.1.20), encoded by G_Thaps3a_928 [Thaps3a_928] or G_Thaps3a_2255 [Thaps3a_2255] or G_Thaps3a_20846 [Thaps3a_20846] or G_Thaps3a_25595 [Thaps3a_25595]. NOTES: Thaps3a_2255 identified is DGAT1. Thaps3a_25595 is DGAT2; it is localized in the chloroplast during exponential phase and in the ER udirng statonary phase.
KEGG: R02251
REFERENCES: 10.1016/j.jbiotec.2012.05.009;10.1016/j.algal.2015.09.004
MNXR: MNXR5828